Purine synthesis in Cutibacterium acnes HL096PA3
Subsystem of AGORA2 Cutibacterium acnes HL096PA3, a genome-scale metabolic model of Cutibacterium acnes HL096PA3, version 2.01. It holds 11 reactions and 12 genes.

- N6-(1,2-Dicarboxyethyl)-AMP ⇌ AMP + Fumarate in the cytosol. adenylsuccinate lyase (EC 4.3.2.2), encoded by (WP_002514433.1 or HMPREF9337_RS09845) or (WP_002514433.1 or HMPREF9337_RS09845).
- (S)-2-[5-Amino-1-(5-phospho-D-ribosyl)imidazole-4-carboxamido]succinate ⇌ 5-Amino-1-(5-Phospho-D-ribosyl)imidazole-4-carboxamide + Fumarate in the cytosol. adenylosuccinate lyase (EC 4.3.2.2), encoded by (WP_002514433.1 or HMPREF9337_RS09845) or (HMPREF9337_RS09845 or WP_002514433.1).
- 10-Formyltetrahydrofolate + 5-Amino-1-(5-Phospho-D-ribosyl)imidazole-4-carboxamide ⇌ 5-Formamido-1-(5-phospho-D-ribosyl)imidazole-4-carboxamide + 5,6,7,8-Tetrahydrofolate in the cytosol. Phosphoribosylaminoimidazolecarboxamide Formyltransferase (EC 2.1.2.3), encoded by 765057.3.2374_12.peg.
- H2O + IMP ⇌ 5-Formamido-1-(5-phospho-D-ribosyl)imidazole-4-carboxamide in the cytosol. IMP Cyclohydrolase (EC 2.1.2.3, 3.5.4.10), encoded by 765057.3.2374_12.peg.
- L-glutamine + H2O + 5-Phospho-alpha-D-ribose 1-diphosphate → L-glutamate + Diphosphate + 5-Phospho-beta-D-ribosylamine in the cytosol. Glutamine Phosphoribosyldiphosphate Amidotransferase (EC 2.4.2.14), encoded by 765057.3.2272.peg.
- ATP + Glycine + 5-Phospho-beta-D-ribosylamine → ADP + N1-(5-Phospho-D-ribosyl)glycinamide + H+ + phosphate in the cytosol. phosphoribosylglycinamide synthetase (EC 6.3.4.13), encoded by 765057.3.2035.peg.
- 10-Formyltetrahydrofolate + N1-(5-Phospho-D-ribosyl)glycinamide → N2-Formyl-N1-(5-phospho-D-ribosyl)glycinamide + H+ + 5,6,7,8-Tetrahydrofolate in the cytosol. phosphoribosylglycinamide formyltransferase, irreversible (EC 2.1.2.2), encoded by 765057.3.2375_3.peg.
- ATP + N2-Formyl-N1-(5-phospho-D-ribosyl)glycinamide + L-glutamine + H2O → ADP + 2-(Formamido)-N1-(5-phospho-D-ribosyl)acetamidine + L-glutamate + H+ + phosphate in the cytosol. Phosphoribosylformylglycinamidine Synthase (EC 6.3.5.3), encoded by 765057.3.2029_6.peg or 765057.3.2265_5.peg.
- ATP + 2-(Formamido)-N1-(5-phospho-D-ribosyl)acetamidine → ADP + 5-amino-1-(5-phospho-D-ribosyl)imidazole + 2 H+ + phosphate in the cytosol. phosphoribosylaminoimidazole synthase (EC 6.3.3.1), encoded by 765057.3.2273_8.peg.
- 5-amino-1-(5-phospho-D-ribosyl)imidazole + ATP + Bicarbonate → 5-amino-1-(5-phospho-D-ribosyl)imidazole-4-carboxylate + ADP + H+ + phosphate in the cytosol. Phosphoribosylaminoimidazole carboxylase (EC 4.1.1.21), encoded by 765057.3.1863_22.peg or 765057.3.1864_9.peg.
- 5-amino-1-(5-phospho-D-ribosyl)imidazole-4-carboxylate + L-aspartate + ATP → (S)-2-[5-Amino-1-(5-phospho-D-ribosyl)imidazole-4-carboxamido]succinate + ADP + H+ + phosphate in the cytosol. phosphoribosylaminoimidazolesuccinocarboxamide synthase (EC 6.3.2.6), encoded by 765057.3.2030_10.peg.